Cardiolipin Biosynthesis CL(22:5(4Z,7Z,10Z,13Z,16Z)/18:2(9Z,12Z)/22:6(4Z,7Z,10Z,13Z,16Z,19Z)/20:5(5Z,8Z,11Z,14Z,17Z)) (SMP0243403)

Organism: Homo sapiens
Category: Metabolite Pathway / Metabolic

Summary
Cardiolipin (CL) is an important component of the inner mitochondrial membrane where it constitutes about 20% of the total lipid composition. It is essential for the optimal function of numerous enzymes that are involved in mitochondrial energy metabolism (Wikipedia). Cardiolipin biosynthesis occurs mainly in the mitochondria, but there also exists an alternative synthesis route for CDP-diacylglycerol that takes place in the endoplasmic reticulum. This second route may supplement this pathway. All membrane-localized enzymes are coloured dark green in the image. First, dihydroxyacetone phosphate (or glycerone phosphate) from glycolysis is used by the cytosolic enzyme glycerol-3-phosphate dehydrogenase [NAD(+)] to synthesize sn-glycerol 3-phosphate. Second, the mitochondrial outer membrane enzyme glycerol-3-phosphate acyltransferase esterifies an acyl-group to the sn-1 position of sn-glycerol 3-phosphate to form 1-acyl-sn-glycerol 3-phosphate (lysophosphatidic acid or LPA). Third, the enzyme 1-acyl-sn-glycerol-3-phosphate acyltransferase converts LPA into phosphatidic acid (PA or 1,2-diacyl-sn-glycerol 3-phosphate) by esterifying an acyl-group to the sn-2 position of the glycerol backbone. PA is then transferred to the inner mitochondrial membrane to continue cardiolipin synthesis. Fourth, magnesium-dependent phosphatidate cytidylyltransferase catalyzes the conversion of PA into CDP-diacylglycerol. Fifth, CDP-diacylglycerol--glycerol-3-phosphate 3-phosphatidyltransferase synthesizes phosphatidylglycerophosphate (PGP). Sixth, phosphatidylglycerophosphatase and protein-tyrosine phosphatase dephosphorylates PGP to form phosphatidylglycerol (PG). Last, cardiolipin synthase catalyzes the synthesis of cardiolipin by transferring a phosphatidyl group from a second CDP-diacylglycerol to PG. It requires a divalent metal cation cofactor.

Proteins
Glycerol-3-phosphate dehydrogenase [NAD(+)], cytoplasmic (GPD1, P21695); 1-Acyl-sn-glycerol-3-phosphate acyltransferase epsilon (AGPAT5, Q9NUQ2); Phosphatidate cytidylyltransferase 2 (CDS2, O95674); CDP-diacylglycerol--glycerol-3-phosphate 3-phosphatidyltransferase, mitochondrial (PGS1, Q32NB8); Phosphatidylglycerophosphatase and protein-tyrosine phosphatase 1 (PTPMT1, Q8WUK0); Cardiolipin synthase (CRLS1, Q9UJA2); Glycerol-3-phosphate acyltransferase

Genes in the diagram
GPAM

Metabolites
CDP-DG(22:5(4Z,7Z,10Z,13Z,16Z)/18:2(9Z,12Z)); Coenzyme A; Cytidine monophosphate; Cytidine triphosphate; Dihydroxyacetone phosphate; Glycerol 3-phosphate; Hydrogen Ion; Linoleoyl-CoA; LysoPA(22:5(4Z,7Z,10Z,13Z,16Z)/0:0); NAD; NADH; Osbondoyl-CoA; PA(22:5(4Z,7Z,10Z,13Z,16Z)/18:2(9Z,12Z)); PG(16:0/16:0); PGP(22:5(4Z,7Z,10Z,13Z,16Z)/18:2(9Z,12Z)); Phosphate; Pyrophosphate; Water

Reactions among these elements
1. Dihydroxyacetone phosphate + NADH => Glycerol 3-phosphate + NAD; catalysed by Glycerol-3-phosphate dehydrogenase [NAD(+)], cytoplasmic (GPD1)
2. Osbondoyl-CoA + Glycerol 3-phosphate => Coenzyme A + LysoPA(22:5(4Z,7Z,10Z,13Z,16Z)/0:0); catalysed by Glycerol-3-phosphate acyltransferase (GPAM)
3. LysoPA(22:5(4Z,7Z,10Z,13Z,16Z)/0:0) + Linoleoyl-CoA => PA(22:5(4Z,7Z,10Z,13Z,16Z)/18:2(9Z,12Z)) + Coenzyme A; catalysed by 1-Acyl-sn-glycerol-3-phosphate acyltransferase epsilon (AGPAT5)
4. Cytidine triphosphate + PA(22:5(4Z,7Z,10Z,13Z,16Z)/18:2(9Z,12Z)) => Pyrophosphate + CDP-DG(22:5(4Z,7Z,10Z,13Z,16Z)/18:2(9Z,12Z)); catalysed by Phosphatidate cytidylyltransferase 2 (CDS2)
5. CDP-DG(22:5(4Z,7Z,10Z,13Z,16Z)/18:2(9Z,12Z)) + Glycerol 3-phosphate => PGP(22:5(4Z,7Z,10Z,13Z,16Z)/18:2(9Z,12Z)) + Cytidine monophosphate; catalysed by CDP-diacylglycerol--glycerol-3-phosphate 3-phosphatidyltransferase, mitochondrial (PGS1)

References
PMID 16678169, PMID 21173190, PMID 22409430, PMID 16460752, PMID 24549054, PMID 7772607, PMID 14702039, PMID 17974005